Cardiolipin Biosynthesis CL(18:1(9Z)/22:5(7Z,10Z,13Z,16Z,19Z)/20:4(5Z,8Z,11Z,14Z)/18:4(6Z,9Z,12Z,15Z)) (PW217892)

Organism: Homo sapiens
Category: Metabolic

Summary:
Cardiolipin (CL) is an important component of the inner mitochondrial membrane where it constitutes about 20% of the total lipid composition. It is essential for the optimal function of numerous enzymes that are involved in mitochondrial energy metabolism (Wikipedia). Cardiolipin biosynthesis occurs mainly in the mitochondria, but there also exists an alternative synthesis route for CDP-diacylglycerol that takes place in the endoplasmic reticulum. This second route may supplement this pathway. All membrane-localized enzymes are coloured dark green in the image. First, dihydroxyacetone phosphate (or glycerone phosphate) from glycolysis is used by the cytosolic enzyme glycerol-3-phosphate dehydrogenase [NAD(+)] to synthesize sn-glycerol 3-phosphate. Second, the mitochondrial outer membrane enzyme glycerol-3-phosphate acyltransferase esterifies an acyl-group to the sn-1 position of sn-glycerol 3-phosphate to form 1-acyl-sn-glycerol 3-phosphate (lysophosphatidic acid or LPA). Third, the enzyme 1-acyl-sn-glycerol-3-phosphate acyltransferase converts LPA into phosphatidic acid (PA or 1,2-diacyl-sn-glycerol 3-phosphate) by esterifying an acyl-group to the sn-2 position of the glycerol backbone. PA is then transferred to the inner mitochondrial membrane to continue cardiolipin synthesis. Fourth, magnesium-dependent phosphatidate cytidylyltransferase catalyzes the conversion of PA into CDP-diacylglycerol. Fifth, CDP-diacylglycerol--glycerol-3-phosphate 3-phosphatidyltransferase synthesizes phosphatidylglycerophosphate (PGP). Sixth, phosphatidylglycerophosphatase and protein-tyrosine phosphatase dephosphorylates PGP to form phosphatidylglycerol (PG). Last, cardiolipin synthase catalyzes the synthesis of cardiolipin by transferring a phosphatidyl group from a second CDP-diacylglycerol to PG. It requires a divalent metal cation cofactor.

Proteins:
Glycerol-3-phosphate dehydrogenase [NAD(+)], cytoplasmic (GPD1, P21695); 1-Acyl-sn-glycerol-3-phosphate acyltransferase epsilon (AGPAT5, Q9NUQ2); Phosphatidate cytidylyltransferase 2 (CDS2, O95674); CDP-diacylglycerol--glycerol-3-phosphate 3-phosphatidyltransferase, mitochondrial (PGS1, Q32NB8); Phosphatidylglycerophosphatase and protein-tyrosine phosphatase 1 (PTPMT1, Q8WUK0); Cardiolipin synthase (CRLS1, Q9UJA2); Glycerol-3-phosphate acyltransferase

Genes in the diagram:
GPAM

Metabolites:
CDP-DG(18:1(9Z)/22:5(7Z,10Z,13Z,16Z,19Z)); Clupanodonoyl-CoA; Coenzyme A; Cytidine monophosphate; Cytidine triphosphate; Dihydroxyacetone phosphate; Glycerol 3-phosphate; Hydrogen Ion; LysoPA(18:1(9Z)/0:0); NAD; NADH; Oleoyl-CoA; PA(18:1(9Z)/22:5(7Z,10Z,13Z,16Z,19Z)); PG(16:0/16:0); PGP(18:1(9Z)/22:5(7Z,10Z,13Z,16Z,19Z)); Phosphate; Pyrophosphate; Water

Reactions among these elements:
1. Dihydroxyacetone phosphate + NADH => Glycerol 3-phosphate + NAD; catalyst: Glycerol-3-phosphate dehydrogenase [NAD(+)], cytoplasmic (GPD1)
2. Oleoyl-CoA + Glycerol 3-phosphate => Coenzyme A + LysoPA(18:1(9Z)/0:0); catalyst: Glycerol-3-phosphate acyltransferase (GPAM), glycerol-3-phosphate acyltransferase
3. LysoPA(18:1(9Z)/0:0) + Clupanodonoyl-CoA => PA(18:1(9Z)/22:5(7Z,10Z,13Z,16Z,19Z)) + Coenzyme A; catalyst: 1-Acyl-sn-glycerol-3-phosphate acyltransferase epsilon (AGPAT5)
4. Cytidine triphosphate + PA(18:1(9Z)/22:5(7Z,10Z,13Z,16Z,19Z)) => Pyrophosphate + CDP-DG(18:1(9Z)/22:5(7Z,10Z,13Z,16Z,19Z)); catalyst: Phosphatidate cytidylyltransferase 2 (CDS2)
5. CDP-DG(18:1(9Z)/22:5(7Z,10Z,13Z,16Z,19Z)) + Glycerol 3-phosphate => PGP(18:1(9Z)/22:5(7Z,10Z,13Z,16Z,19Z)) + Cytidine monophosphate; catalyst: CDP-diacylglycerol--glycerol-3-phosphate 3-phosphatidyltransferase, mitochondrial (PGS1)

References:
PMID 16678169, PMID 21173190, PMID 22409430, PMID 18238778